Transport in Sinorhizobium meliloti 1021 (part 2 of 2)
Subsystem of Sinorhizobium_meliloti_1021_SEED_model (diCenzo-GC/S_meliloti_TnSeq_redundancy), a genome-scale metabolic model of Sinorhizobium meliloti 1021. It holds 228 reactions and 437 genes.
The model file names no subsystems; reactions are grouped by the subsystem or pathway that their identifiers have in BiGG, VMH, KEGG or MetaCyc, so a group may be only a fragment of its pathway.

95. Dipeptide transport via ABC system (ala-thr) (rxn05545_c0), EC 3.A.1.5.-
   ATP [cytosol_0] + H2O [cytosol_0] + ala-L-Thr-L [extracellular_0] => H+ [cytosol_0] + Phosphate [cytosol_0] + ala-L-Thr-L [cytosol_0] + ADP [cytosol_0]
   Genes: (sma1379 or smb21037 or smc04037 or smc02025 or smc01525 or smb20476 or smc00786 or smb20108 or sma0302 or sma1438) or (sma0108 or smc02423 or smc04288 or sma1371 or sma1647 or sma2081 or smb21644) or (sma2075 or smb21196) or (sma1646 or sma2079 or smb20479 or sma0110 or smc01529 or sma1370) or (smc02830 or smb21198)

96. D-Methionine-ABC transport (rxn05183_c0), EC 7.4.2.j
   ATP [cytosol_0] + H2O [cytosol_0] + D-Methionine [extracellular_0] => H+ [cytosol_0] + Phosphate [cytosol_0] + ADP [cytosol_0] + D-Methionine [cytosol_0]
   Genes: smc03157 and smc03158 and smc03159

97. Dipeptide transport via ABC system (gly-pro-L) (rxn05538_c0), EC 3.A.1.5.-
   ATP [cytosol_0] + gly-pro-L [extracellular_0] + H2O [cytosol_0] => H+ [cytosol_0] + gly-pro-L [cytosol_0] + Phosphate [cytosol_0] + ADP [cytosol_0]
   Genes: (sma1379 or smb21037 or smc04037 or smc02025 or smc01525 or smb20476 or smc00786 or smb20108 or sma0302 or sma1438) or (sma0108 or smc02423 or smc04288 or sma1371 or sma1647 or sma2081 or smb21644) or (sma2075 or smb21196) or (sma1646 or sma2079 or smb20479 or sma0110 or smc01529 or sma1370) or (smc02830 or smb21198)

98. allantoin transport in via proton symport (rxn05682_c0)
   Allantoin [extracellular_0] + H+ [extracellular_0] <=> Allantoin [cytosol_0] + H+ [cytosol_0]
   Genes: smc00922

99. L-Glutamate-ABC transport (rxn05146_c0), EC 3.6.3.21
   ATP [cytosol_0] + H2O [cytosol_0] + L-Glutamate [extracellular_0] => H+ [cytosol_0] + Phosphate [cytosol_0] + L-Glutamate [cytosol_0] + ADP [cytosol_0]
   Genes: smc02121 and smc02119 and smc02118 and smc02120

100. Fe3+-ABC transport (rxn05195_c0), EC 3.6.3.30, 7.2.2.e
   fe3 [extracellular_0] + ATP [cytosol_0] + H2O [cytosol_0] => fe3 [cytosol_0] + H+ [cytosol_0] + Phosphate [cytosol_0] + ADP [cytosol_0]
   Genes: smc00784 and smc00775 and unknown gene

101. H2Ot5 (rxn05319_c0)
   H2O [cytosol_0] => H2O [extracellular_0]

102. CO2 transport via diffusion (rxn05467_c0)
   CO2 [extracellular_0] <=> CO2 [cytosol_0]

103. O2 transport via diffusion (rxn05468_c0)
   O2 [extracellular_0] <=> O2 [cytosol_0]

104. transport of 4-hydroxybenzyl alcohol [extraorganism-cytosol](passive) (rxn12376_e0)
   4-Hydroxy-benzylalcohol [cytosol_0] => 4-Hydroxy-benzylalcohol [extracellular_0]

105. 5mta transport irreversible, extracellular (rxn13799_e0)
   5-Methylthioadenosine [cytosol_0] => 5-Methylthioadenosine [extracellular_0]
   Genes: unknown gene

106. Adonitol ABC transport (rxnGFTP3)
   Ribitol [extracellular_0] + ATP [cytosol_0] + H2O [cytosol_0] => Ribitol [cytosol_0] + H+ [cytosol_0] + Phosphate [cytosol_0] + ADP [cytosol_0]
   Genes: smc01624 and smc01625 and smc01626 and smc01627 and smc01628

107. L-arabitol ABC transport (rxnGFTP4)
   L-Lyxitol [extracellular_0] + ATP [cytosol_0] + H2O [cytosol_0] => L-Lyxitol [cytosol_0] + H+ [cytosol_0] + Phosphate [cytosol_0] + ADP [cytosol_0]
   Genes: smc01624 and smc01625 and smc01626 and smc01627 and smc01628

108. Homocitrate ABC transport (rxnGFTPcpd00919)
   Homocitrate [extracellular_0] + ATP [cytosol_0] + H2O [cytosol_0] => Homocitrate [cytosol_0] + H+ [cytosol_0] + Phosphate [cytosol_0] + ADP [cytosol_0]
   Genes: unknown gene

109. N2 gas transport by diffusion (rxnGFTPcpd00528)
   N2 [extracellular_0] <=> N2 [cytosol_0]

110. cob(I)alamine transport by diffusion (rxnGFTPcpd00635)
   Cbl [extracellular_0] <=> Cbl [cytosol_0]

111. H2 diffusion out (rxnGFTPcpd11640)
   H2 [cytosol_0] => H2 [extracellular_0]

112. L-Ectoine ABC transport (rxnGFTP6)
   Ectoine [extracellular_0] + ATP [cytosol_0] + H2O [cytosol_0] => Ectoine [cytosol_0] + H+ [cytosol_0] + Phosphate [cytosol_0] + ADP [cytosol_0]
   Genes: smb20427 and smb20428 and smb20429 and smb20430

113. Hydroxyectoine ABC transport (rxnGFTP7)
   5-Hydroxyectoine [extracellular_0] + ATP [cytosol_0] + H2O [cytosol_0] => 5-Hydroxyectoine [cytosol_0] + H+ [cytosol_0] + Phosphate [cytosol_0] + ADP [cytosol_0]
   Genes: smb20427 and smb20428 and smb20429 and smb20430

114. L-rhamnose ABC transport (rxnGFTP8)
   L-Rhamnose [extracellular_0] + ATP [cytosol_0] + H2O [cytosol_0] => L-Rhamnose [cytosol_0] + H+ [cytosol_0] + Phosphate [cytosol_0] + ADP [cytosol_0]
   Genes: smc02324 and smc02325 and smc03000 and smc03001 and smc03003

115. Malonate transport via proton symport (rxn12569)
   2 H+ [extracellular_0] + Malonate [extracellular_0] <=> 2 H+ [cytosol_0] + Malonate [cytosol_0]
   Genes: sma0151 and sma0155 and sma0157

116. choline transport via ABC system (periplasm) (rxn08212)
   Choline [extracellular_0] + ATP [cytosol_0] + H2O [cytosol_0] => Choline [cytosol_0] + H+ [cytosol_0] + Phosphate [cytosol_0] + ADP [cytosol_0]
   Genes: smc02737 and smc02738 and smc02739

117. 2-aminoethylphosphonate ABC transport (rxnGFTP9)
   Ciliatine [extracellular_0] + ATP [cytosol_0] + H2O [cytosol_0] => Ciliatine [cytosol_0] + H+ [cytosol_0] + Phosphate [cytosol_0] + ADP [cytosol_0]
   Genes: (smb21177 and smb21176 and smb21175 and smb21174) or unknown gene

118. proline betaine transport in via ABC system (rxn05637)
   Stachydrine [extracellular_0] + ATP [cytosol_0] + H2O [cytosol_0] => Stachydrine [cytosol_0] + H+ [cytosol_0] + Phosphate [cytosol_0] + ADP [cytosol_0]
   Genes: (smc00672 and smc00671 and smc00670) or (smc01642 and smc01643 and smc01644 and smc01645)

119. proline betaine transport with Na+ symport (rxnGFTP10)
   Stachydrine [extracellular_0] + 2 Na+ [extracellular_0] <=> Stachydrine [cytosol_0] + 2 Na+ [cytosol_0]
   Genes: smb20333

120. Protocatechuate ABC transport (rxnBLTPcpd00197)
   Protocatechuate [extracellular_0] + ATP [cytosol_0] + H2O [cytosol_0] => Protocatechuate [cytosol_0] + H+ [cytosol_0] + Phosphate [cytosol_0] + ADP [cytosol_0]
   Genes: smb20568 and smb20787 and smb20786 and smb20785 and smb20784

121. D-galactosamine ABC transport (rxnBLTPcpd01524)
   D-Chondrosamine [extracellular_0] + ATP [cytosol_0] + H2O [cytosol_0] => D-Chondrosamine [cytosol_0] + H+ [cytosol_0] + Phosphate [cytosol_0] + ADP [cytosol_0]
   Genes: (smb21135 and smb21136 and smb21137 and smb21138) or (smb21216 and smb21219 and smb21220 and smb21221)

122. D-alanine:sodium symport (rxnBLTPcpd00117)
   D-Alanine [extracellular_0] + Na+ [extracellular_0] => D-Alanine [cytosol_0] + Na+ [cytosol_0]
   Genes: smc04263

123. Agmatine ABC transport (rxnBLTPcpd00152)
   Agmatine [extracellular_0] + ATP [cytosol_0] + H2O [cytosol_0] => Agmatine [cytosol_0] + H+ [cytosol_0] + Phosphate [cytosol_0] + ADP [cytosol_0]
   Genes: smc01652 and smc01653 and smc01654 and smc01655

124. Homoserine ABC transport (rxnBLTPcpd00227)
   L-Homoserine [extracellular_0] + ATP [cytosol_0] + H2O [cytosol_0] => L-Homoserine [cytosol_0] + H+ [cytosol_0] + Phosphate [cytosol_0] + ADP [cytosol_0]
   Genes: smc02219 and unknown genes

125. L-citrulline ABC transport (rxnBLTPcpd00274)
   Citrulline [extracellular_0] + ATP [cytosol_0] + H2O [cytosol_0] => Citrulline [cytosol_0] + H+ [cytosol_0] + Phosphate [cytosol_0] + ADP [cytosol_0]
   Genes: smb21095 and smb21096 and smb21097 and unknown gene

126. L-tyrosine ABC transport (rxnBLTPcpd00069)
   L-Tyrosine [extracellular_0] + ATP [cytosol_0] + H2O [cytosol_0] => L-Tyrosine [cytosol_0] + H+ [cytosol_0] + Phosphate [cytosol_0] + ADP [cytosol_0]
   Genes: smc02118 and smc02119 and smc02120 and smc02121

127. L-phenylalanine ABC transport (rxnBLTPcpd00066)
   L-Phenylalanine [extracellular_0] + ATP [cytosol_0] + H2O [cytosol_0] => L-Phenylalanine [cytosol_0] + H+ [cytosol_0] + Phosphate [cytosol_0] + ADP [cytosol_0]
   Genes: smc02118 and smc02119 and smc02120 and smc02121

128. L-threonine ABC transport (rxnBLTPcpd00161)
   L-Threonine [extracellular_0] + ATP [cytosol_0] + H2O [cytosol_0] => L-Threonine [cytosol_0] + H+ [cytosol_0] + Phosphate [cytosol_0] + ADP [cytosol_0]
   Genes: smc02118 and smc02119 and smc02120 and smc02121

129. L-cysteine ABC transport (rxnBLTPcpd00084)
   L-Cysteine [extracellular_0] + ATP [cytosol_0] + H2O [cytosol_0] => L-Cysteine [cytosol_0] + H+ [cytosol_0] + Phosphate [cytosol_0] + ADP [cytosol_0]
   Genes: smc02118 and smc02119 and smc02120 and smc02121

130. L-serine ABC transport (rxn10883), EC 3.6.3.21
   L-Serine [extracellular_0] + ATP [cytosol_0] + H2O [cytosol_0] => L-Serine [cytosol_0] + H+ [cytosol_0] + Phosphate [cytosol_0] + ADP [cytosol_0]
   Genes: smc02118 and smc02119 and smc02120 and smc02121

131. L-glutamine ABC transport (rxn08624), EC 3.6.3.21, 7.4.2.1
   L-Glutamine [extracellular_0] + ATP [cytosol_0] + H2O [cytosol_0] => L-Glutamine [cytosol_0] + H+ [cytosol_0] + Phosphate [cytosol_0] + ADP [cytosol_0]
   Genes: smc02118 and smc02119 and smc02120 and smc02121

132. L-alanine ABC transport (rxn10170), EC 3.6.3.22
   L-Alanine [extracellular_0] + ATP [cytosol_0] + H2O [cytosol_0] => L-Alanine [cytosol_0] + H+ [cytosol_0] + Phosphate [cytosol_0] + ADP [cytosol_0]
   Genes: smc02118 and smc02119 and smc02120 and smc02121

133. Pyruvate ABC transport (rxnBLTPcpd00020)
   Pyruvate [extracellular_0] + ATP [cytosol_0] + H2O [cytosol_0] => Pyruvate [cytosol_0] + H+ [cytosol_0] + Phosphate [cytosol_0] + ADP [cytosol_0]
   Genes: (smb21351 and smb21352 and smb21353) or (smc02772 and smc02773 and smc02774)

134. D-mannose transport via PEP:Pyr PTS (periplasm) (rxn08885_c0), EC 2.7.1.69
   Phosphoenolpyruvate [cytosol_0] + D-Mannose [extracellular_0] <=> Pyruvate [cytosol_0] + D-mannose-6-phosphate [cytosol_0]
   Genes: smc02753

135. trans-4-hydroxy-L-proline ABC transport (rxnBLTPcpd00851)
   trans-4-Hydroxy-L-proline [extracellular_0] + ATP [cytosol_0] + H2O [cytosol_0] => trans-4-Hydroxy-L-proline [cytosol_0] + H+ [cytosol_0] + Phosphate [cytosol_0] + ADP [cytosol_0]
   Genes: smb20263 and smb20264 and smb20265 and smb20266

136. cis-4-hydroxy-D-proline ABC transport (rxnBLTPcpd02175)
   cis-4-Hydroxy-D-proline [extracellular_0] + ATP [cytosol_0] + H2O [cytosol_0] => cis-4-Hydroxy-D-proline [cytosol_0] + H+ [cytosol_0] + Phosphate [cytosol_0] + ADP [cytosol_0]
   Genes: smb20263 and smb20264 and smb20265 and smb20266

137. D-fructose ABC transport (rxnBLTPcpd00082)
   D-Fructose [extracellular_0] + ATP [cytosol_0] + H2O [cytosol_0] => D-Fructose [cytosol_0] + H+ [cytosol_0] + Phosphate [cytosol_0] + ADP [cytosol_0]
   Genes: smc02171 and smc02170 and smc02169

138. L-malate transport via proton symport (2 H) (periplasm) (rxn09269lm_c0)
   2 H+ [extracellular_0] + L-Malate [extracellular_0] <=> 2 H+ [cytosol_0] + L-Malate [cytosol_0]
   Genes: smb20611

139. D-malate transport via proton symport (2 H) (periplasm) (rxn09269dm_c0)
   2 H+ [extracellular_0] + D-Malate [extracellular_0] <=> 2 H+ [cytosol_0] + D-Malate [cytosol_0]
   Genes: smb20611

140. D-mannitol ABC transport (rxnBLTPcpd00314)
   D-Mannitol [extracellular_0] + ATP [cytosol_0] + H2O [cytosol_0] => D-Mannitol [cytosol_0] + H+ [cytosol_0] + Phosphate [cytosol_0] + ADP [cytosol_0]
   Genes: smc02514 and smc02515 and smc02516 and smc02517 and smc02518 and smc02519

141. D-sorbitol ABC transport (rxnBLTPcpd00588)
   Sorbitol [extracellular_0] + ATP [cytosol_0] + H2O [cytosol_0] => Sorbitol [cytosol_0] + H+ [cytosol_0] + Phosphate [cytosol_0] + ADP [cytosol_0]
   Genes: smc01624 and smc01625 and smc01626 and smc01627 and smc01628

142. L-fucose ABC transport (rxnBLTPcpd00751)
   L-Fucose [extracellular_0] + ATP [cytosol_0] + H2O [cytosol_0] => L-Fucose [cytosol_0] + H+ [cytosol_0] + Phosphate [cytosol_0] + ADP [cytosol_0]
   Genes: (smc02774 and smc02773 and smc02772) or (smb21103 and smb21104 and smb21105 and smb21106) or (smb20442 and smb20443 and smb20444) or (sma0197 and sma0198 and sma0199 and sma0203)

143. D-trehalose ABC transport (rxn10839), EC 3.6.3.18
   TRHL [extracellular_0] + ATP [cytosol_0] + H2O [cytosol_0] => TRHL [cytosol_0] + H+ [cytosol_0] + Phosphate [cytosol_0] + ADP [cytosol_0]
   Genes: (smb20325 and smb20326 and smb20327 and smb20328) or (smc03061 and smc03062 and smc03063 and smc03065)

144. Palatinose ABC transport (rxnBLTPcpd01200)
   Palatinose [extracellular_0] + ATP [cytosol_0] + H2O [cytosol_0] => Palatinose [cytosol_0] + H+ [cytosol_0] + Phosphate [cytosol_0] + ADP [cytosol_0]
   Genes: smb20325 and smb20326 and smb20327 and smb20328

145. Maltotriose ABC transport (rxn08875), EC 3.6.3.18
   Amylotriose [extracellular_0] + ATP [cytosol_0] + H2O [cytosol_0] => Amylotriose [cytosol_0] + H+ [cytosol_0] + Phosphate [cytosol_0] + ADP [cytosol_0]
   Genes: smb20325 and smb20326 and smb20327 and smb20328

146. D-melibiose ABC transport (rxnBLTPcpd03198)
   Melibiose [extracellular_0] + ATP [cytosol_0] + H2O [cytosol_0] => Melibiose [cytosol_0] + H+ [cytosol_0] + Phosphate [cytosol_0] + ADP [cytosol_0]
   Genes: smb21644 and smb21645 and smb21646 and smb21647

147. Sucrose ABC transport (rxnBLTPcpd00076)
   Sucrose [extracellular_0] + ATP [cytosol_0] + H2O [cytosol_0] => Sucrose [cytosol_0] + H+ [cytosol_0] + Phosphate [cytosol_0] + ADP [cytosol_0]
   Genes: (smb20325 and smb20326 and smb20327 and smb20328) or (smc03061 and smc03062 and smc03063 and smc03065)

148. L-leucine ABC transport (rxn08784), EC 3.6.3.22
   L-Leucine [extracellular_0] + ATP [cytosol_0] + H2O [cytosol_0] => L-Leucine [cytosol_0] + H+ [cytosol_0] + Phosphate [cytosol_0] + ADP [cytosol_0]
   Genes: smc02829 and smc02830 and smc02831 and smc02832

149. D-galactose ABC transport (rxn08573)
   Galactose [extracellular_0] + ATP [cytosol_0] + H2O [cytosol_0] => Galactose [cytosol_0] + H+ [cytosol_0] + Phosphate [cytosol_0] + ADP [cytosol_0]
   Genes: (smb20893 and smb20894 and smb20895) or unknown gene

150. M-inositol ABC transport (rxnBLGFcpd00121)
   L-Inositol [extracellular_0] + ATP [cytosol_0] + H2O [cytosol_0] => L-Inositol [cytosol_0] + H+ [cytosol_0] + Phosphate [cytosol_0] + ADP [cytosol_0]
   Genes: smb20712 and smb20713 and smb20714

151. L-asparagine ABC transport (rxn10144), EC 3.6.3.21
   L-Asparagine [extracellular_0] + ATP [cytosol_0] + H2O [cytosol_0] => L-Asparagine [cytosol_0] + H+ [cytosol_0] + Phosphate [cytosol_0] + ADP [cytosol_0]
   Genes: sma0104 and sma0105 and sma0106 and sma0108 and sma0110

152. D-cellobiose ABC transport (rxnBLTPcpd00158)
   CELB [extracellular_0] + ATP [cytosol_0] + H2O [cytosol_0] => CELB [cytosol_0] + H+ [cytosol_0] + Phosphate [cytosol_0] + ADP [cytosol_0]
   Genes: smc04256 and smc04257 and smc04258 and smc04259

153. D-arabinose ABC transport (rxnBLTPcpd00185)
   D-Arabinose [extracellular_0] + ATP [cytosol_0] + H2O [cytosol_0] => D-Arabinose [cytosol_0] + H+ [cytosol_0] + Phosphate [cytosol_0] + ADP [cytosol_0]
   Genes: sma0197 and sma0198 and sma0199 and sma0203

154. L-arabinose ABC transport (rxn08139)
   L-Arabinose [extracellular_0] + ATP [cytosol_0] + H2O [cytosol_0] => L-Arabinose [cytosol_0] + H+ [cytosol_0] + Phosphate [cytosol_0] + ADP [cytosol_0]
   Genes: smb20893 and smb20894 and smb20895

155. Uridine ABC transport (rxnBLTPcpd00249)
   Uridine [extracellular_0] + ATP [cytosol_0] + H2O [cytosol_0] => Uridine [cytosol_0] + H+ [cytosol_0] + Phosphate [cytosol_0] + ADP [cytosol_0]
   Genes: smc01823 and smc01825 and smc01826 and smc01827

156. D-glucosamine ABC transport (rxnBLTPcpd00276)
   GLUM [extracellular_0] + ATP [cytosol_0] + H2O [cytosol_0] => GLUM [cytosol_0] + H+ [cytosol_0] + Phosphate [cytosol_0] + ADP [cytosol_0]
   Genes: (smb21135 and smb21136 and smb21137 and smb21138) or (smb21216 and smb21219 and smb21220 and smb21221) or unknown gene

157. D-raffinose ABC transport (rxnBLTPcpd00382)
   Melitose [extracellular_0] + ATP [cytosol_0] + H2O [cytosol_0] => Melitose [cytosol_0] + H+ [cytosol_0] + Phosphate [cytosol_0] + ADP [cytosol_0]
   Genes: smb21644 and smb21645 and smb21646 and smb21647

158. I-erythritol ABC transport (rxnBLTPcpd00392)
   Phycite [extracellular_0] + ATP [cytosol_0] + H2O [cytosol_0] => Phycite [cytosol_0] + H+ [cytosol_0] + Phosphate [cytosol_0] + ADP [cytosol_0]
   Genes: smc01624 and smc01625 and smc01626 and smc01627 and smc01628

159. D-tagatose ABC transport (rxnBLTPcpd00589)
   D-Tagatose [extracellular_0] + ATP [cytosol_0] + H2O [cytosol_0] => D-Tagatose [cytosol_0] + H+ [cytosol_0] + Phosphate [cytosol_0] + ADP [cytosol_0]
   Genes: (sma2305 and sma2307 and sma2309 and sma2311) or (smb21421 and smb21422 and smb21423) or (smb21375 and smb21376 and smb21377)

160. Trigonelline ABC transport (rxnBLTPcpd00737)
   Gynesine [extracellular_0] + ATP [cytosol_0] + H2O [cytosol_0] => Gynesine [cytosol_0] + H+ [cytosol_0] + Phosphate [cytosol_0] + ADP [cytosol_0]
   Genes: sma0799 and sma0800 and sma0802 and sma0803

161. Salicin ABC transport (rxnBLTPcpd01030)
   Salicin [extracellular_0] + ATP [cytosol_0] + H2O [cytosol_0] => Salicin [cytosol_0] + H+ [cytosol_0] + Phosphate [cytosol_0] + ADP [cytosol_0]
   Genes: smc04256 and smc04257 and smc04258 and smc04259

162. Dulcitol ABC transport (rxnBLTPcpd01171)
   Dulcose [extracellular_0] + ATP [cytosol_0] + H2O [cytosol_0] => Dulcose [cytosol_0] + H+ [cytosol_0] + Phosphate [cytosol_0] + ADP [cytosol_0]
   Genes: (smc01496 and smc01497 and smc01498 and smc01499) or (smb21375 and smb21376 and smb21377)

163. alpha-D-lactose ABC transport (rxnBLTPcpd00208)
   LACT [extracellular_0] + ATP [cytosol_0] + H2O [cytosol_0] => LACT [cytosol_0] + H+ [cytosol_0] + Phosphate [cytosol_0] + ADP [cytosol_0]
   Genes: smb21652 and smb21653 and smb21654 and smb20002

164. Lactulose ABC transport (rxnBLTPcpd04349)
   Lactulose [extracellular_0] + ATP [cytosol_0] + H2O [cytosol_0] => Lactulose [cytosol_0] + H+ [cytosol_0] + Phosphate [cytosol_0] + ADP [cytosol_0]
   Genes: (smb20929 and smb20930 and smb20931) or (smb21652 and smb21653 and smb21654 and smb20002)

165. Methyl beta-D-galactopyranoside ABC transport (rxnBLTPcpd02274)
   Methyl beta-D-galactoside [extracellular_0] + ATP [cytosol_0] + H2O [cytosol_0] => Methyl beta-D-galactoside [cytosol_0] + H+ [cytosol_0] + Phosphate [cytosol_0] + ADP [cytosol_0]
   Genes: (smb20929 and smb20930 and smb20931) or (smb21652 and smb21653 and smb21654 and smb20002)

166. Gentiobiose ABC transport (rxnBLTPcpd05158)
   Gentiobiose [extracellular_0] + ATP [cytosol_0] + H2O [cytosol_0] => Gentiobiose [cytosol_0] + H+ [cytosol_0] + Phosphate [cytosol_0] + ADP [cytosol_0]
   Genes: smc04256 and smc04257 and smc04258 and smc04259

167. Dextrin ABC transport (rxnBLTPcpd11594)
   Dextrin [extracellular_0] + ATP [cytosol_0] + H2O [cytosol_0] => Dextrin [cytosol_0] + H+ [cytosol_0] + Phosphate [cytosol_0] + ADP [cytosol_0]
   Genes: smc04393 and smc04394 and smc04395 and smc04396

168. Psicose ABC transport (rxnBLTPcpd03884)
   D-Psicose [extracellular_0] + ATP [cytosol_0] + H2O [cytosol_0] => D-Psicose [cytosol_0] + H+ [cytosol_0] + Phosphate [cytosol_0] + ADP [cytosol_0]
   Genes: smb20484 and smb20485 and smb20486 and smb20487

169. Laminarin transport via diffusion (rxnBLTPcpd11748)
   Laminarin [extracellular_0] => Laminarin [cytosol_0]

170. b-Methyl-D-Glucoside transport via diffusion (rxnBLTPcpd11603)
   b-Methyl-D-Glucoside [extracellular_0] => b-Methyl-D-Glucoside [cytosol_0]

171. Pectin transport via diffusion (rxnBLTPcpd11601)
   Pectin [extracellular_0] => Pectin [cytosol_0]

172. D-arabitol transport via diffusion (rxnBLTPcpd01307)
   D-Lyxitol [extracellular_0] => D-Lyxitol [cytosol_0]

173. Stachyose transport via diffusion (rxnBLTPcpd01133)
   Stachyose [extracellular_0] => Stachyose [cytosol_0]

174. (R)-3-hydroxybutyric acid transport via diffusion (rxnBLTPcpd00797)
   (R)-3-Hydroxybutanoate [extracellular_0] => (R)-3-Hydroxybutanoate [cytosol_0]

175. N-Acetyl-D-mannosamine transport via diffusion (rxnBLTPcpd00492)
   N-Acetyl-D-mannosamine [extracellular_0] => N-Acetyl-D-mannosamine [cytosol_0]

176. Acetic Acid transport via diffusion (rxnBLTPcpd00029)
   Acetate [extracellular_0] => Acetate [cytosol_0]

177. Formic Acid transport via diffusion (rxnBLTPcpd00047)
   Formate [extracellular_0] => Formate [cytosol_0]

178. formate dehydrogenase (quinone-8: 2 protons) (rxn10114_c0), EC 1.2.2.1
   3 H+ [cytosol_0] + Ubiquinone-8 [cytosol_0] + Formate [cytosol_0] => 2 H+ [extracellular_0] + Ubiquinol-8 [cytosol_0] + CO2 [cytosol_0]
   Genes: sma0002 and sma0005 and sma0007 and sma0009

179. Acetoacetic Acid transport via diffusion (rxnBLTPcpd00142)
   Acetoacetate [extracellular_0] => Acetoacetate [cytosol_0]

180. Glycogen transport via diffusion (rxnBLTPcpd00155)
   Glycogen [extracellular_0] => Glycogen [cytosol_0]

181. L-Lactic Acid transport via diffusion (rxnBLTPcpd00159)
   L-Lactate [extracellular_0] => L-Lactate [cytosol_0]

182. Adenosine transport via diffusion (rxnBLTPcpd00182)
   Adenosine [extracellular_0] => Adenosine [cytosol_0]

183. gamma-Amino Butyric Acid transport via diffusion (rxnBLTPcpd00281)
   GABA [extracellular_0] => GABA [cytosol_0]

184. N-Acetyl-D-Glucosamine transport via diffusion (rxnBLTPcpd00122)
   N-Acetyl-D-glucosamine [extracellular_0] => N-Acetyl-D-glucosamine [cytosol_0]

185. 2-Aminoethanol transport via diffusion (rxnBLTPcpd00162)
   Aminoethanol [extracellular_0] => Aminoethanol [cytosol_0]

186. Xanthosine transport via diffusion (rxnBLTPcpd01217)
   Xanthosine [extracellular_0] => Xanthosine [cytosol_0]

187. Thymine transport via diffusion (rxnBLTPcpd00151)
   Thymine [extracellular_0] => Thymine [cytosol_0]

188. L-Pyroglutamic Acid transport via diffusion (rxnBLTPcpd01293)
   5-Oxoproline [extracellular_0] => 5-Oxoproline [cytosol_0]

189. Formamide transport via diffusion (rxnBLTPcpd00378)
   Formamide [extracellular_0] => Formamide [cytosol_0]

190. Cytidine transport via diffusion (rxnBLTPcpd00367)
   Cytidine [extracellular_0] => Cytidine [cytosol_0]

191. Guanosine transport via diffusion (rxnBLTPcpd00311)
   Guanosine [extracellular_0] => Guanosine [cytosol_0]

192. Adenine transport via diffusion (rxnBLTPcpd00128)
   Adenine [extracellular_0] => Adenine [cytosol_0]

193. D-glutamic acid transport via diffusion (rxnBLTPcpd00186)
   D-Glutamate [extracellular_0] => D-Glutamate [cytosol_0]

194. Methylamine transport via diffusion (rxnBLTPcpd00187)
   Methanamine [extracellular_0] => Methanamine [cytosol_0]

195. Guanine transport via diffusion (rxnBLTPcpd00207)
   Guanine [extracellular_0] => Guanine [cytosol_0]

196. Biuret transport via diffusion (rxnBLTPcpd03963)
   Biuret [extracellular_0] => Biuret [cytosol_0]

197. Tyramine transport via diffusion (rxnBLTPcpd00374)
   Tyramine [extracellular_0] => Tyramine [cytosol_0]

198. Thymidine transport via diffusion (rxnBLTPcpd00184)
   Thymidine [extracellular_0] => Thymidine [cytosol_0]

199. Inosine transport via diffusion (rxnBLTPcpd00246)
   Inosine [extracellular_0] => Inosine [cytosol_0]

200. Urate transport via diffusion (rxnBLTPcpd00300)
   Urate [extracellular_0] => Urate [cytosol_0]

201. Histamine transport via diffusion (rxnBLTPcpd00312)
   Histamine [extracellular_0] => Histamine [cytosol_0]

202. D-aspartic acid transport via diffusion (rxnBLTPcpd00320)
   D-Aspartate [extracellular_0] => D-Aspartate [cytosol_0]

203. 5-Aminovaleric acid transport via diffusion (rxnBLTPcpd00339)
   5-Aminopentanoate [extracellular_0] => 5-Aminopentanoate [cytosol_0]

204. D-lysine transport via diffusion (rxnBLTPcpd00549)
   D-Lysine [extracellular_0] => D-Lysine [cytosol_0]

205. Ethylamine transport via diffusion (rxnBLTPcpd00591)
   Ethylamine [extracellular_0] => Ethylamine [cytosol_0]

206. N-Acetyl-D-Galactosamine transport via diffusion (rxnBLTPcpd00832)
   N-Acetyl-D-chondrosamine [extracellular_0] => N-Acetyl-D-chondrosamine [cytosol_0]

207. 6-Aminocaproic acid transport via diffusion (rxnBLTPcpd01588)
   Epsilcapramine [extracellular_0] => Epsilcapramine [cytosol_0]

208. Mannosamine transport via diffusion (rxnBLTPcpd02241)
   D-Mannosamine [extracellular_0] => D-Mannosamine [cytosol_0]

209. Phenylethylamine transport via diffusion (rxnBLTPcpd03161)
   Phenethylamine [extracellular_0] => Phenethylamine [cytosol_0]

210. Acetamide transport via diffusion (rxnBLTPcpd03734)
   Acetamide [extracellular_0] => Acetamide [cytosol_0]

211. Methane transport via diffusion (rxn10471)
   Methane [extracellular_0] <=> Methane [cytosol_0]

212. ZN2t4 (rxn05315_c0)
   H+ [extracellular_0] + K+ [extracellular_0] + Zn2+ [cytosol_0] <=> H+ [cytosol_0] + K+ [cytosol_0] + Zn2+ [extracellular_0]
   Genes: smc04167

213. Zinc-ABC transport (rxn05150_c0), EC 3.A.1.15.-, 7.2.2.s
   ATP [cytosol_0] + H2O [cytosol_0] + Zn2+ [extracellular_0] => H+ [cytosol_0] + Phosphate [cytosol_0] + ADP [cytosol_0] + Zn2+ [cytosol_0]
   Genes: smc04244 and smc04245 and smc04243

214. LYSt3r (rxn05305_c0)
   H+ [extracellular_0] + L-Lysine [cytosol_0] <=> H+ [cytosol_0] + L-Lysine [extracellular_0]
   Genes: smc01425

215. L-lysine ABC transport (rxn08853), EC 3.6.3.21
   L-Lysine [extracellular_0] + ATP [cytosol_0] + H2O [cytosol_0] => L-Lysine [cytosol_0] + H+ [cytosol_0] + Phosphate [cytosol_0] + ADP [cytosol_0]
   Genes: sma0104 and sma0105 and sma0106 and sma0108 and sma0110

216. Manganese-ABC transport (rxn05149_c0), EC 3.6.3.35, 3.A.1.15.-, 7.2.2.c
   ATP [cytosol_0] + H2O [cytosol_0] + Mn2+ [extracellular_0] => H+ [cytosol_0] + Phosphate [cytosol_0] + ADP [cytosol_0] + Mn2+ [cytosol_0]
   Genes: smc02508 and smc02507 and smc02509 and smc02506

217. manganese (Mn+2) transport out via proton antiport (periplasm) (rxn08946)
   H+ [extracellular_0] + Mn2+ [cytosol_0] <=> H+ [cytosol_0] + Mn2+ [extracellular_0]
   Genes: smc02724

218. manganese transport in via proton symport (rxn05618_c0), EC 2.A.55.-.-
   H+ [extracellular_0] + Mn2+ [extracellular_0] => H+ [cytosol_0] + Mn2+ [cytosol_0]
   Genes: sma1115

219. D-Ribose ABC transport (rxn05160_c0), EC 3.6.3.17
   D-Ribose [extracellular_0] + ATP [cytosol_0] + H2O [cytosol_0] => H+ [cytosol_0] + D-Ribose [cytosol_0] + Phosphate [cytosol_0] + ADP [cytosol_0]
   Genes: (smb20316 or smb21345 or smb20349) and (sma1421 or smb20017 or smb20507 or sma1998 or smb20855 or smb21344 or smb20718 or sma0270 or smb20351 or smb20503 or smb20673) and (smb20486 or smb20719 or smc02452 or smb20352 or sma0198 or smc02031 or sma1424 or smc03814 or sma0271 or smb20318 or smb20125 or sma1996 or smb20903 or smb20315 or smb20672 or smb20854 or smc02019 or smb20621 or smb20929 or smb21342)

220. D-ribose transport out via ABC system (rxn05644_c0), EC 3.A.1.2.-
   D-Ribose [cytosol_0] + ATP [cytosol_0] + H2O [cytosol_0] => H+ [cytosol_0] + D-Ribose [extracellular_0] + Phosphate [cytosol_0] + ADP [cytosol_0]
   Genes: (smb20316 or smb21345 or smb20349) and (sma1421 or smb20017 or smb20507 or sma1998 or smb20855 or smb21344 or smb20718 or sma0270 or smb20351 or smb20503 or smb20673) and (smb20486 or smb20719 or smc02452 or smb20352 or sma0198 or smc02031 or sma1424 or smc03814 or sma0271 or smb20318 or smb20125 or sma1996 or smb20903 or smb20315 or smb20672 or smb20854 or smc02019 or smb20621 or smb20929 or smb21342)

221. arginine/ornithine antiporter (rxn10131_c0)
   Ornithine [cytosol_0] + L-Arginine [extracellular_0] <=> Ornithine [extracellular_0] + L-Arginine [cytosol_0]
   Genes: sma1667 or sma1668

222. L-ornithine ABC transport (rxn09046), EC 3.6.3.21
   Ornithine [extracellular_0] + ATP [cytosol_0] + H2O [cytosol_0] => Ornithine [cytosol_0] + H+ [cytosol_0] + Phosphate [cytosol_0] + ADP [cytosol_0]
   Genes: smc02118 and smc02119 and smc02120 and smc02121

223. Copper transport via ABC system (rxn10481_c0)
   Cu2+ [extracellular_0] + ATP [cytosol_0] + H2O [cytosol_0] => Cu2+ [cytosol_0] + H+ [cytosol_0] + Phosphate [cytosol_0] + ADP [cytosol_0]
   Genes: sma0621 or sma0771 or sma1163

224. Copper export via ATPase (rxn05528_c0), EC 3.6.3.-, 3.6.3.4, 3.A.3.-.-
   Cu2+ [cytosol_0] + ATP [cytosol_0] + H2O [cytosol_0] => Cu2+ [extracellular_0] + H+ [cytosol_0] + Phosphate [cytosol_0] + ADP [cytosol_0]
   Genes: sma0621 or sma0771 or sma1163

225. cobalt transport in/out via permease (no H+) (rxn10474_c0)
   Co2+ [cytosol_0] <=> Co2+ [extracellular_0]
   Genes: smc00874 or smc00399

226. Cobalt ABC transport (rxnBLTPcpd00149)
   Co2+ [extracellular_0] + ATP [cytosol_0] + H2O [cytosol_0] => Co2+ [cytosol_0] + H+ [cytosol_0] + Phosphate [cytosol_0] + ADP [cytosol_0]
   Genes: smb20056 and smb20057 and smb20058

227. Glycerol ABC transport (rxnBLTPcpd00100)
   Glycerol [extracellular_0] + ATP [cytosol_0] + H2O [cytosol_0] => Glycerol [cytosol_0] + H+ [cytosol_0] + Phosphate [cytosol_0] + ADP [cytosol_0]
   Genes: smc02514 and smc02515 and smc02516 and smc02517 and smc02518 and smc02519

228. Glycerol export via diffusion (rxnBLTPcpd00100b)
   Glycerol [cytosol_0] => Glycerol [extracellular_0]
   Genes: none (spontaneous)